One subsystem of Path2Models BMID000000142678, a genome-scale metabolic model of Desulfovibrio hydrothermalis AM13 = DSM 14728: 9 reactions and 9 genes.
The model assigns no subsystems; reactions are grouped by the KEGG pathway of their KEGG reaction, so a group may be only a fragment of its pathway. Arrows are two-way because the pipeline did not curate directions.

1. alpha-D-Glucose 1-phosphate 1,6-phosphomutase, EC 5.4.2.10, 5.4.2.2, 5.4.2.5, 5.4.2.6, 5.4.2.8
   alpha-D-glucose 6-phosphate(2-) <-> alpha-D-glucose 1-phosphate(2-)  (intracellular)
   Genes: DESAM_20561 or DESAM_22887

2. UTP:alpha-D-glucose-1-phosphate uridylyltransferase, EC 2.7.7.9
   H(+) + diphosphate(3-) + UDP-D-glucose(2-) <-> H(+) + UTP (3-) + alpha-D-glucose 1-phosphate(2-)  (intracellular)
   Genes: DESAM_22192

3. UTP:D-Tagatose 6-phosphate 1-phosphotransferase, EC 2.7.1.11
   2 H(+) + D-tagatose 1,6-bisphosphate + UDP <-> UTP (3-) + D-tagatofuranose 6-phosphate(2-)  (intracellular)
   Genes: DESAM_20713

4. ATP:D-tagatose-6-phosphate 1-phosphotransferase, EC 2.7.1.11, 2.7.1.144, 2.7.1.145, 2.7.1.56
   H(+) + D-tagatose 1,6-bisphosphate + ADP <-> ATP + D-tagatofuranose 6-phosphate(2-)  (intracellular)
   Genes: DESAM_20713

5. CTP:D-Tagatose 6-phosphate 1-phosphotransferase, EC 2.7.1.11
   2 H(+) + D-tagatose 1,6-bisphosphate + CDP <-> CTP(3-) + D-tagatofuranose 6-phosphate(2-)  (intracellular)
   Genes: DESAM_20713

6. ITP:D-Tagatose 6-phosphate 1-phosphotransferase, EC 2.7.1.11
   2 H(+) + D-tagatose 1,6-bisphosphate + IDP <-> ITP(3-) + D-tagatofuranose 6-phosphate(2-)  (intracellular)
   Genes: DESAM_20713

7. ATP:alpha-D-glucose 6-phosphotransferase, EC 2.7.1.1, 2.7.1.2
   H(+) + alpha-D-glucose 6-phosphate(2-) + ADP <-> ATP + alpha-D-glucose  (intracellular)
   Genes: DESAM_22598

8. alpha-D-Glucose 6-phosphate phosphohydrolase, EC 3.1.3.9
   H2O + alpha-D-glucose 6-phosphate(2-) <-> phosphate + alpha-D-glucose  (intracellular)
   Genes: DESAM_22598

9. UDP-glucose 4-epimerase, EC 5.1.3.2
   UDP-D-glucose(2-) <-> UDP-alpha-D-galactose  (intracellular)
   Genes: DESAM_20916 or DESAM_20951 or DESAM_21837 or DESAM_22216

Subsystem: Galactose metabolism